Pathway: Biosynthesis of nucleotide sugars - Bacillus thuringiensis HD1011
KEGG pathway btw01250
Organism: Bacillus thuringiensis HD1011 (Prokaryotes > Bacteria > Bacilli > Bacillus)
The steps and any description are KEGG's general ones. This genome's genes are matched to them by orthology.
Class: Pathway map

UDP-MurNAc biosynthesis, Fru-6P => UDP-MurNAc (module M00995, complete in this genome):
Step 1: D-Fructose 6-phosphate => D-Glucosamine 6-phosphate. L-Glutamine + D-Fructose 6-phosphate <=> L-Glutamate + D-Glucosamine 6-phosphate (R00768, EC 2.6.1.16). Catalysed by glutamine---fructose-6-phosphate transaminase (isomerizing): glmS (BF38_1408).
Step 2: D-Glucosamine 6-phosphate => alpha-D-Glucosamine 1-phosphate. alpha-D-Glucosamine 1-phosphate <=> D-Glucosamine 6-phosphate (R02060, EC 5.4.2.10). Catalysed by phosphoglucosamine mutase: glmM (BF38_1407).
Step 3: alpha-D-Glucosamine 1-phosphate => N-Acetyl-alpha-D-glucosamine 1-phosphate. Acetyl-CoA + alpha-D-Glucosamine 1-phosphate <=> CoA + N-Acetyl-alpha-D-glucosamine 1-phosphate (R05332, EC 2.3.1.157). Catalysed by bifunctional UDP-N-acetylglucosamine pyrophosphorylase / glucosamine-1-phosphate N-acetyltransferase: glmU (BF38_1268).
Step 4: N-Acetyl-alpha-D-glucosamine 1-phosphate => UDP-N-acetyl-alpha-D-glucosamine. UTP + N-Acetyl-alpha-D-glucosamine 1-phosphate <=> Diphosphate + UDP-N-acetyl-alpha-D-glucosamine (R00416, EC 2.7.7.23). Catalysed by bifunctional UDP-N-acetylglucosamine pyrophosphorylase / glucosamine-1-phosphate N-acetyltransferase: glmU.
Step 5: UDP-N-acetyl-alpha-D-glucosamine => UDP-N-acetyl-3-(1-carboxyvinyl)-D-glucosamine. Phosphoenolpyruvate + UDP-N-acetyl-alpha-D-glucosamine <=> UDP-N-acetyl-3-(1-carboxyvinyl)-D-glucosamine + Orthophosphate (R00660, EC 2.5.1.7). Catalysed by UDP-N-acetylglucosamine 1-carboxyvinyltransferase: murA (BF38_1014), murA (BF38_1061).
Step 6: UDP-N-acetyl-3-(1-carboxyvinyl)-D-glucosamine => UDP-N-acetylmuramate. UDP-N-acetylmuramate + NAD+ <=> UDP-N-acetyl-3-(1-carboxyvinyl)-D-glucosamine + NADH + H+ (R03191, EC 1.3.1.98). Catalysed by UDP-N-acetylmuramate dehydrogenase: murB (BF38_5079), murB (BF38_828). Alternatively: UDP-N-acetylmuramate + NADP+ <=> UDP-N-acetyl-3-(1-carboxyvinyl)-D-glucosamine + NADPH + H+ (R03192, EC 1.3.1.98). Catalysed by UDP-N-acetylmuramate dehydrogenase: murB.

dTDP-L-Rha biosynthesis, Glc-1P => dTDP-L-Rha (module M00793, complete in this genome):
Step 1: D-Glucose 1-phosphate => dTDP-glucose. dTTP + D-Glucose 1-phosphate <=> Diphosphate + dTDP-glucose (R02328, EC 2.7.7.24). Catalysed by glucose-1-phosphate thymidylyltransferase: BF38_2446.
Step 2: dTDP-glucose => dTDP-4-oxo-6-deoxy-D-glucose. dTDP-glucose <=> dTDP-4-oxo-6-deoxy-D-glucose + H2O (R06513, EC 4.2.1.46). Catalysed by dTDP-glucose 4,6-dehydratase: rfbB (BF38_2448).
Step 3: dTDP-4-oxo-6-deoxy-D-glucose <=> dTDP-4-dehydro-beta-L-rhamnose (R06514, EC 5.1.3.13). Catalysed by dTDP-4-dehydrorhamnose 3,5-epimerase: rfbC (BF38_2447).
Step 4: dTDP-4-dehydro-beta-L-rhamnose => dTDP-L-rhamnose. dTDP-L-rhamnose + NADP+ <=> dTDP-4-dehydro-beta-L-rhamnose + NADPH + H+ (R02777, EC 1.1.1.133). Catalysed by dTDP-4-dehydrorhamnose reductase: rfbD (BF38_2449).

UDP-Glc biosynthesis, Glc => UDP-Glc (module M00549, complete in this genome):
Step 1: alpha-D-Glucose => alpha-D-Glucose 6-phosphate. ATP + alpha-D-Glucose <=> ADP + alpha-D-Glucose 6-phosphate (R01786, EC 2.7.1.2). Catalysed by glucokinase: glcK (BF38_20).
Step 2: alpha-D-Glucose 6-phosphate => D-Glucose 1-phosphate. D-Glucose 1-phosphate <=> alpha-D-Glucose 6-phosphate (R00959, EC 5.4.2.2). Catalysed by phosphoglucomutase: pgcA (BF38_679).
Step 3: D-Glucose 1-phosphate => UDP-glucose. UTP + D-Glucose 1-phosphate <=> Diphosphate + UDP-glucose (R00289, EC 2.7.7.9). Catalysed by UTP--glucose-1-phosphate uridylyltransferase: galU (BF38_1001), galU (BF38_678).

UDP-XylNAc biosynthesis, UDP-GlcNAc => UDP-XylNAc (module M01005, complete in this genome):
Step 1: UDP-N-acetyl-alpha-D-glucosamine => UDP-N-acetyl-2-amino-2-deoxy-D-glucuronate. UDP-N-acetyl-alpha-D-glucosamine + 2 NAD+ + H2O <=> UDP-N-acetyl-2-amino-2-deoxy-D-glucuronate + 2 NADH + 2 H+ (R00421, EC 1.1.1.136). Catalysed by UDP-N-acetyl-D-glucosamine dehydrogenase: BF38_1736.
Step 2: UDP-N-acetyl-2-amino-2-deoxy-D-glucuronate => UDP-N-acetyl-alpha-D-xylosamine. UDP-N-acetyl-2-amino-2-deoxy-D-glucuronate <=> UDP-N-acetyl-alpha-D-xylosamine + CO2 (R13350, EC 4.1.1.128). Catalysed by UDP-N-acetyl-alpha-D-glucosaminuronate decarboxylase: BF38_1737.

GDP-Man biosynthesis, Man => GDP-Man (module M01015, partly present):
Step 1: D-Mannose => D-Mannose 6-phosphate. Reaction R01326. No gene is listed for this step.
Step 2: D-Mannose 6-phosphate <=> D-Mannose 1-phosphate (R01818, EC 5.4.2.8). Catalysed by mannose-1-phosphate guanylyltransferase / phosphomannomutase: BF38_24.
Step 3: D-Mannose 1-phosphate => GDP-mannose. GTP + D-Mannose 1-phosphate <=> Diphosphate + GDP-mannose (R00885, EC 2.7.7.13). Catalysed by mannose-1-phosphate guanylyltransferase / phosphomannomutase: BF38_24.

Further reactions:
- 1,6-Anhydro-N-acetyl-beta-muramate => N-Acetylmuramic acid 6-phosphate. ATP + 1,6-Anhydro-N-acetyl-beta-muramate + H2O <=> ADP + N-Acetylmuramic acid 6-phosphate (R12755, EC 2.7.1.170). Catalysed by anhydro-N-acetylmuramic acid kinase: BF38_3645.
- dTDP-4-amino-4,6-dideoxy-D-glucose => dTDP-4-acetamido-4,6-dideoxy-D-glucose. Acetyl-CoA + dTDP-4-amino-4,6-dideoxy-D-glucose <=> CoA + dTDP-4-acetamido-4,6-dideoxy-D-glucose (R10174, EC 2.3.1.209). Catalysed by dTDP-4-amino-4,6-dideoxy-D-glucose acyltransferase: BF38_4679.
- UDP-glucose => UDP-glucuronate. UDP-glucose + H2O + 2 NAD+ <=> UDP-glucuronate + 2 NADH + 2 H+ (R00286, EC 1.1.1.22). Catalysed by UDPglucose 6-dehydrogenase: ywqF (BF38_927), ywqF (BF38_995).
- UDP-N-acetyl-alpha-D-glucosamine <=> UDP-N-acetyl-D-mannosamine (R00420, EC 5.1.3.14). Catalysed by UDP-N-acetylglucosamine 2-epimerase (non-hydrolysing): BF38_926.
- UDP-glucose <=> UDP-alpha-D-galactose (R00291, EC 5.1.3.2). Catalysed by UDP-glucose 4-epimerase: galE (BF38_1171), BF38_1551, galE (BF38_991), galE (BF38_994).
- D-Glucose 1-phosphate => ADP-glucose. ATP + D-Glucose 1-phosphate <=> Diphosphate + ADP-glucose (R00948, EC 2.7.7.27). Catalysed by glucose-1-phosphate adenylyltransferase: glgD (BF38_621), glgC (BF38_622).
- alpha-D-Glucose 6-phosphate <=> D-Fructose 6-phosphate (R13199, EC 5.3.1.9). Catalysed by glucose-6-phosphate isomerase: pgi (BF38_657).

Modules complete in this genome:
- UDP-Glc biosynthesis, Glc => UDP-Glc (M00549)
- dTDP-L-Rha biosynthesis, Glc-1P => dTDP-L-Rha (M00793)
- UDP-GlcNAc biosynthesis, prokaryotes, Fru-6P => UDP-GlcNAc (M00909)
- UDP-MurNAc biosynthesis, Fru-6P => UDP-MurNAc (M00995)
- UDP-XylNAc biosynthesis, UDP-GlcNAc => UDP-XylNAc (M01005)
